Citrate cycle (TCA cycle) in an organism or community that the file does not name
Subsystem of bin52.mdl (vicru93/Community-scale-metabolic-modelling-in-AD), a genome-scale metabolic model of an organism or community that the file does not name. It holds 3 reactions and 13 genes.
The model file names no subsystems; reactions are grouped by the subsystem or pathway that their identifiers have in BiGG, VMH, KEGG or MetaCyc, so a group may be only a fragment of its pathway.

- ATP + Pyruvate + H2CO3 <-> ADP + Phosphate + Oxaloacetate + H+ in the cytosol. Pyruvate:carbon-dioxide ligase (ADP-forming) (EC 6.4.1.1), encoded by (bin52_SPAdes_re-assembly_contigs.fa_assembly.RAST.CDS.1215 and bin52_SPAdes_re-assembly_contigs.fa_assembly.RAST.CDS.1215_mRNA) or (bin52_SPAdes_re-assembly_contigs.fa_assembly.RAST.CDS.290_mRNA and bin52_SPAdes_re-assembly_contigs.fa_assembly.RAST.CDS.290). Rhea 20847, 20845; KEGG R00344; MetaNetX MNXR102391.
- L-Malate <-> H2O + Fumarate in the cytosol. (S)-malate hydro-lyase (fumarate-forming) (EC 4.2.1.2), encoded by bin52_SPAdes_re-assembly_contigs.fa_assembly.RAST.CDS.783 or bin52_SPAdes_re-assembly_contigs.fa_assembly.RAST.CDS.782. Rhea 12463; KEGG R01082; MetaNetX MNXR99705.
- CoA + 2-Oxoglutarate + 2 Oxidizedferredoxin -> CO2 + H+ + Succinyl-CoA + 2 Reducedferredoxin in the cytosol. 2-oxoglutarate:ferredoxin oxidoreductase (decarboxylating) (EC 1.2.7.3), encoded by bin52_SPAdes_re-assembly_contigs.fa_assembly.RAST.CDS.3 and bin52_SPAdes_re-assembly_contigs.fa_assembly.RAST.CDS.500 and bin52_SPAdes_re-assembly_contigs.fa_assembly.RAST.CDS.501 and bin52_SPAdes_re-assembly_contigs.fa_assembly.RAST.CDS.498 and bin52_SPAdes_re-assembly_contigs.fa_assembly.RAST.CDS.4 and bin52_SPAdes_re-assembly_contigs.fa_assembly.RAST.CDS.2 and bin52_SPAdes_re-assembly_contigs.fa_assembly.RAST.CDS.499. KEGG R01197; MetaNetX MNXR106859.